SRR22360817_bin.27 (ParkinsonLab/Chicken_microbiome): L-lysine biosynthesis I
Organism: an organism or community that the file does not name
4 reactions and 4 genes.

1. L-Aspartate-4-semialdehyde hydro-lyase (adding pyruvate and cyclizing) (rxn01644_c0), EC 4.3.3.7, 4.2.1.52
   Pyruvate + L-Aspartate4-semialdehyde => H2O + H+ + (2S,4S)-4-Hydroxy-2,3,4,5-tetrahydrodipicolinate  (cytosol)
   Genes: k141_140818_500_1363

2. LL-2,6-Diaminoheptanedioate 2-epimerase (rxn01974_c0), EC 5.1.1.7
   LL-2,6-Diaminopimelate <=> meso-2,6-Diaminopimelate  (cytosol)
   Genes: k141_56027_1200_1847
   KEGG R02735; MetaNetX MNXR97143

3. meso-2,6-diaminoheptanedioate carboxy-lyase (L-lysine-forming) (rxn00313_c0), EC 4.1.1.20
   H+ + meso-2,6-Diaminopimelate => CO2 + L-Lysine  (cytosol)
   Genes: k141_138197_948_2243
   KEGG R00451; MetaNetX MNXR97141

4. N-Succinyl-L-2,6-diaminoheptanedioate:2-oxoglutarate amino-transferase (rxn03087_c0), EC 2.6.1.17
   2-Oxoglutarate + N-Succinyl-L-2,6-diaminopimelate <=> L-Glutamate + N-Succinyl-L-2-amino-6-oxopimelate  (cytosol)
   Genes: k141_25085_320_1471
   KEGG R04475; MetaNetX MNXR104301